Selenocompound metabolism - Neomoorella thermoacetica DSM 521
KEGG pathway mtho00450
Organism: Neomoorella thermoacetica DSM 521 (Prokaryotes > Bacteria > Clostridia > Neomoorella)
The steps and any description are KEGG's general ones. This genome's genes are matched to them by orthology.
Class: Metabolism > Metabolism of other amino acids

## Reactions
- Hydrogen selenide => Selenophosphoric acid. ATP + Hydrogen selenide + H2O <=> AMP + Selenophosphoric acid + Orthophosphate (R03595, EC 2.7.9.3). Catalysed by selenide, water dikinase: selD (MOTHE_c16310).
- L-Seryl-tRNA(Sec) + Selenophosphoric acid => L-Selenocysteinyl-tRNA(Sec). L-Seryl-tRNA(Sec) + Selenophosphoric acid <=> L-Selenocysteinyl-tRNA(Sec) + Orthophosphate (R08219, EC 2.9.1.1). Catalysed by L-seryl-tRNA(Ser) seleniumtransferase: selA (MOTHE_c25890).
- L-Selenocysteine => L-Selenocystathionine. O-Phosphorylhomoserine + L-Selenocysteine <=> L-Selenocystathionine + Orthophosphate (R04944, EC 2.5.1.48). Catalysed by cystathionine gamma-synthase: mccB (MOTHE_c20310).
- L-Selenocystathionine => Selenohomocysteine. L-Selenocystathionine + H2O <=> Selenohomocysteine + Ammonia + Pyruvate (R04941, EC 4.4.1.13). Catalysed by cysteine-S-conjugate beta-lyase: metC (MOTHE_c20320).
- Selenohomocysteine => L-Selenomethionine. Selenohomocysteine + 5-Methyltetrahydropteroyltri-L-glutamate <=> L-Selenomethionine + Tetrahydropteroyltri-L-glutamate (R09365, EC 2.1.1.13). Catalysed by 5-methyltetrahydrofolate--homocysteine methyltransferase: acsE3 (MOTHE_c11840), acsE5 (MOTHE_c21690).
- L-Selenomethionine => Selenomethionyl-tRNA(Met). ATP + L-Selenomethionine + tRNA(Met) <=> AMP + Diphosphate + Selenomethionyl-tRNA(Met) (R04773, EC 6.1.1.10). Catalysed by methionyl-tRNA synthetase: metG (MOTHE_c00520).
- L-Selenocysteine => L-Selenocystathionine. O-Succinyl-L-homoserine + L-Selenocysteine <=> L-Selenocystathionine + Succinate (R04946, EC 2.5.1.48). Catalysed by cystathionine gamma-synthase: mccB.
- Selenate => Selenite. Selenite + H2O + Ferricytochrome c <=> Selenate + Ferrocytochrome c (R07229, EC 1.97.1.9). Catalysed by putative selenate reductase: gltD2 (MOTHE_c19880).
- Selenite => Hydrogen selenide. Hydrogen selenide + 3 NADP+ + 3 H2O <=> Selenite + 3 NADPH + 5 H+ (R03596, EC 1.8.1.9). Catalysed by thioredoxin reductase (NADPH): trxB (MOTHE_c25000).
- Methylselenic acid => Methaneselenol. 2 NADPH + 2 H+ + Methylselenic acid <=> 2 NADP+ + 2 H2O + Methaneselenol (R09372, EC 1.8.1.9). Catalysed by thioredoxin reductase (NADPH): trxB.
